One subsystem of Model Exported from COBRA Toolbox (emilpaulitz/PCM), a genome-scale metabolic model of an organism or community that the file does not name: 6 reactions and 6 genes.

1. farnesyl diphosphate:isopentenyl diphosphate farnesyl cistransferase
   3 H+, proton + [PR0101] Isopentenyl_diphosphate + [PR010301] trans_trans-Farnesyl_diphosphate -> Diphosphate, Pyrophosphate + trans,trans,cis-Geranylgeranyl diphosphate  (chloroplast)
   Genes: ATN13_2G18650
   Note: Imported from aragem model, gpr from Uniprot

2. farnesyl diphosphate:isopentenyl diphosphate farnesyl cistransferase
   3 H+, proton + [PR0101] Isopentenyl_diphosphate + [PR010301] trans_trans-Farnesyl_diphosphate -> Diphosphate, Pyrophosphate + trans,trans,cis-Geranylgeranyl diphosphate  (chloroplast)
   Genes: ATN13_3G23660
   Note: Imported from aragem model, gpr from Uniprot

3. farnesyl diphosphate:isopentenyl diphosphate farnesyl cistransferase
   3 H+, proton + [PR0101] Isopentenyl_diphosphate + [PR010301] trans_trans-Farnesyl_diphosphate -> Diphosphate, Pyrophosphate + trans,trans,cis-Geranylgeranyl diphosphate  (chloroplast)
   Genes: ATN13_3G23680
   Note: Imported from aragem model, gpr from Uniprot

4. farnesyl diphosphate:isopentenyl diphosphate farnesyl cistransferase
   3 H+, proton + [PR0101] Isopentenyl_diphosphate + [PR010301] trans_trans-Farnesyl_diphosphate -> Diphosphate, Pyrophosphate + trans,trans,cis-Geranylgeranyl diphosphate  (chloroplast)
   Genes: ATN13_3G38330
   Note: Imported from aragem model, gpr from Uniprot

5. farnesyl diphosphate:isopentenyl diphosphate farnesyl cistransferase
   3 H+, proton + [PR0101] Isopentenyl_diphosphate + [PR010301] trans_trans-Farnesyl_diphosphate -> Diphosphate, Pyrophosphate + trans,trans,cis-Geranylgeranyl diphosphate  (chloroplast)
   Genes: ATN13_3G39090
   Note: Imported from aragem model, gpr from Uniprot

6. farnesyl diphosphate:isopentenyl diphosphate farnesyl cistransferase
   3 H+, proton + [PR0101] Isopentenyl_diphosphate + [PR010301] trans_trans-Farnesyl_diphosphate -> Diphosphate, Pyrophosphate + trans,trans,cis-Geranylgeranyl diphosphate  (chloroplast)
   Genes: ATN13_4G43990
   Note: Imported from aragem model, gpr from Uniprot

Subsystem: MetaCyc:rubber biosynthesis